Cardiolipin Biosynthesis CL(i-14:0/23:0/23:0/24:0) (SMP0345144)

Organism: Mus musculus
Category: Metabolite Pathway / Metabolic

Summary
Cardiolipin (CL) is an important component of the inner mitochondrial membrane where it constitutes about 20% of the total lipid composition. It is essential for the optimal function of numerous enzymes that are involved in mitochondrial energy metabolism (Wikipedia). Cardiolipin biosynthesis occurs mainly in the mitochondria, but there also exists an alternative synthesis route for CDP-diacylglycerol that takes place in the endoplasmic reticulum. This second route may supplement this pathway. All membrane-localized enzymes are coloured dark green in the image. First, dihydroxyacetone phosphate (or glycerone phosphate) from glycolysis is used by the cytosolic enzyme glycerol-3-phosphate dehydrogenase [NAD(+)] to synthesize sn-glycerol 3-phosphate. Second, the mitochondrial outer membrane enzyme glycerol-3-phosphate acyltransferase esterifies an acyl-group to the sn-1 position of sn-glycerol 3-phosphate to form 1-acyl-sn-glycerol 3-phosphate (lysophosphatidic acid or LPA). Third, the enzyme 1-acyl-sn-glycerol-3-phosphate acyltransferase converts LPA into phosphatidic acid (PA or 1,2-diacyl-sn-glycerol 3-phosphate) by esterifying an acyl-group to the sn-2 position of the glycerol backbone. PA is then transferred to the inner mitochondrial membrane to continue cardiolipin synthesis. Fourth, magnesium-dependent phosphatidate cytidylyltransferase catalyzes the conversion of PA into CDP-diacylglycerol. Fifth, CDP-diacylglycerol--glycerol-3-phosphate 3-phosphatidyltransferase synthesizes phosphatidylglycerophosphate (PGP). Sixth, phosphatidylglycerophosphatase and protein-tyrosine phosphatase dephosphorylates PGP to form phosphatidylglycerol (PG). Last, cardiolipin synthase catalyzes the synthesis of cardiolipin by transferring a phosphatidyl group from a second CDP-diacylglycerol to PG. It requires a divalent metal cation cofactor.

Proteins
Glycerol-3-phosphate dehydrogenase [NAD(+)], cytoplasmic (Gpd1, P13707); Glycerol-3-phosphate dehydrogenase [NAD(+)], cytoplasmic (Gpd1, Q5DTS5); 1-Acyl-sn-glycerol-3-phosphate acyltransferase epsilon (Agpat5, Q9D1E8); 1-acyl-sn-glycerol-3-phosphate acyltransferase epsilon (Agpat5, Q8CGN6); Phosphatidate cytidylyltransferase 2 (Cds2, Q99L43); Phosphatidate cytidylyltransferase 2 (Cds2, Q6NSU1); CDP-diacylglycerol--glycerol-3-phosphate 3-phosphatidyltransferase, mitochondrial (Pgs1, Q8BHF7); CDP-diacylglycerol--glycerol-3-phosphate 3-phosphatidyltransferase, mitochondrial (Pgs1, Q8R4R7); Phosphatidylglycerophosphatase and protein-tyrosine phosphatase 1 (Ptpmt1, Q66GT5); Phosphatidylglycerophosphatase and protein-tyrosine phosphatase 1 (Ptpmt1, Q9D622); Glycerol-3-phosphate acyltransferase; Cardiolipin synthase

Genes in the diagram
Gpam, Crls1

Metabolites
Coenzyme A; Cytidine monophosphate; Cytidine triphosphate; Dihydroxyacetone phosphate; Glycerol 3-phosphate; Hydrogen Ion; Isotetradecanoyl-CoA; LysoPA(i-14:0/0:0); NAD; NADH; PG(16:0/16:0); Phosphate; Pyrophosphate; Water

Reactions among these elements
1. Dihydroxyacetone phosphate + NADH => Glycerol 3-phosphate + NAD; enzyme: Glycerol-3-phosphate dehydrogenase [NAD(+)], cytoplasmic (Gpd1)
2. Isotetradecanoyl-CoA + Glycerol 3-phosphate => Coenzyme A + LysoPA(i-14:0/0:0); enzyme: Glycerol-3-phosphate acyltransferase

References
PMID 3027100, PMID 3755721, PMID 3015943, PMID 1721057, PMID 16682971, PMID 16141072